# Biosynthesis of secondary metabolites - Halocella sp. SP3-1 (part 2 of 2)
KEGG pathway hals01110
Organism: Halocella sp. SP3-1 (Prokaryotes > Bacteria > Clostridia > Halocella)
Projected from a reference pathway through KEGG orthologs, so not all of it need apply to this organism.

[Further reactions]
* cis-beta-D-Glucosyl-2-hydroxycinnamate <=> cis-2-Hydroxycinnamate. cis-beta-D-Glucosyl-2-hydroxycinnamate + H2O <=> cis-2-Hydroxycinnamate + D-Glucose (R04998, EC 3.2.1.21). Catalysed by beta-glucosidase: D7D81_00180, D7D81_17565, D7D81_18120; beta-glucosidase: D7D81_09465, D7D81_18595.
* Malonyl-CoA <=> Dodecanoyl-[acyl-carrier protein]. Malonyl-CoA + Acetyl-CoA <=> Dodecanoyl-[acyl-carrier protein] (R11671). Catalysed by 3-oxoacyl-[acyl-carrier protein] reductase: D7D81_07150, fabG (D7D81_12445), D7D81_19420; [acyl-carrier-protein] S-malonyltransferase: fabD.
* L-Aspartate <=> Oxaloacetate. L-Aspartate + 2-Oxoglutarate <=> Oxaloacetate + L-Glutamate (R00355, EC 2.6.1.1). Catalysed by aspartate aminotransferase: D7D81_11730.
* Oxaloacetate <=> Phosphoenolpyruvate. ATP + Oxaloacetate <=> ADP + Phosphoenolpyruvate + CO2 (R00341, EC 4.1.1.49). Catalysed by phosphoenolpyruvate carboxykinase (ATP): D7D81_17260.
* Phosphoenolpyruvate + Glycerone <=> Pyruvate + Glycerone phosphate (R01012, EC 2.7.1.121). Catalysed by phosphoenolpyruvate---glycerone phosphotransferase subunit DhaK: dhaK (D7D81_01040), dhaK (D7D81_01165), dhaK (D7D81_01185).
* Pyruvate <=> Phosphoenolpyruvate. ATP + Pyruvate <=> ADP + Phosphoenolpyruvate (R00200, EC 2.7.1.40). Catalysed by pyruvate kinase: pyk (D7D81_17290).
* Pyruvate <=> Acetyl-CoA. Pyruvate + CoA + NAD+ <=> Acetyl-CoA + CO2 + NADH + H+ (R00209, EC 1.2.1.104). Catalysed by dihydrolipoyl dehydrogenase: lpdA.
* Pyruvate <=> Acetyl-CoA. 2 Reduced ferredoxin + Acetyl-CoA + CO2 + 2 H+ <=> 2 Oxidized ferredoxin + Pyruvate + CoA (R01196, EC 1.2.7.1, 1.2.7.11). Catalysed by 2-oxoglutarate/2-oxoacid ferredoxin oxidoreductase subunit alpha: vorB (D7D81_14110); 2-oxoglutarate/2-oxoacid ferredoxin oxidoreductase subunit beta: D7D81_14105; pyruvate-ferredoxin/flavodoxin oxidoreductase: nifJ (D7D81_03155), nifJ (D7D81_15385).
* L-Tyrosine <=> 3-(4-Hydroxyphenyl)pyruvate. L-Tyrosine + 2-Oxoglutarate <=> 3-(4-Hydroxyphenyl)pyruvate + L-Glutamate (R00734, EC 2.6.1.1, 2.6.1.9). Catalysed by aspartate aminotransferase: D7D81_11730; histidinol-phosphate aminotransferase: D7D81_00270, D7D81_10850.
* Dimethylallyl diphosphate <=> tRNA containing 6-isopentenyladenosine. Dimethylallyl diphosphate + tRNA adenine <=> Diphosphate + tRNA containing 6-isopentenyladenosine (R01122, EC 2.5.1.75). Catalysed by tRNA dimethylallyltransferase: miaA (D7D81_12915).
* L-Valine <=> 3-Methyl-2-oxobutanoic acid. L-Valine + Pyruvate <=> 3-Methyl-2-oxobutanoic acid + L-Alanine (R01215, EC 2.6.1.66). Catalysed by alanine-synthesizing transaminase: D7D81_06570.
* 2-Oxoglutarate <=> Succinyl-CoA. 2 Reduced ferredoxin + Succinyl-CoA + CO2 + 2 H+ <=> 2 Oxidized ferredoxin + 2-Oxoglutarate + CoA (R01197, EC 1.2.7.11, 1.2.7.3). Catalysed by 2-oxoglutarate/2-oxoacid ferredoxin oxidoreductase subunit alpha: vorB; 2-oxoglutarate/2-oxoacid ferredoxin oxidoreductase subunit beta: D7D81_14105; 2-oxoglutarate ferredoxin oxidoreductase subunit delta: D7D81_14115; 2-oxoglutarate ferredoxin oxidoreductase subunit gamma: D7D81_14100.
* 2-Oxoglutarate <=> Succinyl-CoA. 2-Oxoglutarate + CoA + NAD+ <=> Succinyl-CoA + CO2 + NADH + H+ (R08549, EC 1.2.1.105). Catalysed by dihydrolipoyl dehydrogenase: lpdA.
* L-Glutamate <=> 2-Oxoglutarate. 2 L-Glutamate + NADP+ <=> L-Glutamine + 2-Oxoglutarate + NADPH + H+ (R00114, EC 1.4.1.13). Catalysed by glutamate synthase (NADPH) large chain: D7D81_06835; glutamate synthase (NADPH) small chain: D7D81_06840, gltA (D7D81_08590), gltA (D7D81_14210).
* L-Glutamate <=> L-Glutamyl 5-phosphate. ATP + L-Glutamate <=> ADP + L-Glutamyl 5-phosphate (R00239, EC 2.7.2.11). Catalysed by glutamate 5-kinase: proB (D7D81_18910).
* N-Acetyl-L-glutamate <=> N-Acetyl-L-glutamate 5-phosphate. ATP + N-Acetyl-L-glutamate <=> ADP + N-Acetyl-L-glutamate 5-phosphate (R02649, EC 2.7.2.8). Catalysed by acetylglutamate kinase: argB (D7D81_13530).
* 3-Phospho-D-glycerate <=> 3-Phospho-D-glyceroyl phosphate. ATP + 3-Phospho-D-glycerate <=> ADP + 3-Phospho-D-glyceroyl phosphate (R01512, EC 2.7.2.3). Catalysed by phosphoglycerate kinase: D7D81_05805.
* 3-Phospho-D-glycerate <=> 3-Phosphonooxypyruvate. 3-Phospho-D-glycerate + NAD+ <=> 3-Phosphonooxypyruvate + NADH + H+ (R01513, EC 1.1.1.95). Catalysed by D-3-phosphoglycerate dehydrogenase / 2-oxoglutarate reductase: D7D81_02305, D7D81_12875.
* L-Cystathionine <=> L-Homocysteine. L-Cystathionine + H2O <=> L-Homocysteine + Ammonia + Pyruvate (R01286, EC 4.4.1.13). Catalysed by cysteine-S-conjugate beta-lyase: D7D81_07790; cysteine-S-conjugate beta-lyase: D7D81_07695.
* L-Homocysteine <=> L-Methionine. 5-Methyltetrahydrofolate + L-Homocysteine <=> Tetrahydrofolate + L-Methionine (R00946, EC 2.1.1.13). Catalysed by 5-methyltetrahydrofolate--homocysteine methyltransferase: D7D81_00190.
* 2-(2'-Methylthio)ethylmalic acid <=> 3-(2'-Methylthio)ethylmalic acid (R08620, EC 4.2.1.170). Catalysed by 3-isopropylmalate/(R)-2-methylmalate dehydratase large subunit: leuC.
* 2-Oxo-5-methylthiopentanoic acid <=> Homomethionine. 2-Oxo-5-methylthiopentanoic acid + L-Amino acid <=> Homomethionine + 2-Oxo acid (R08622, EC 2.6.1.-). Catalysed by branched-chain amino acid aminotransferase: D7D81_13935.
* D-Glycerate <=> 2-Phospho-D-glycerate. D-Glycerate + ATP <=> 2-Phospho-D-glycerate + ADP (R08572, EC 2.7.1.165). Catalysed by glycerate 2-kinase: D7D81_19425.
* 2-Phospho-D-glycerate <=> Phosphoenolpyruvate. 2-Phospho-D-glycerate <=> Phosphoenolpyruvate + H2O (R00658, EC 4.2.1.11). Catalysed by enolase 1/2/3: D7D81_05820.
* 2-Phospho-D-glycerate <=> 3-Phospho-D-glycerate (R01518, EC 5.4.2.12). Catalysed by 2,3-bisphosphoglycerate-independent phosphoglycerate mutase: D7D81_05815.
* Ammonia <=> L-Glutamine. L-Glutamine + H2O <=> L-Glutamate + Ammonia (R00256, EC 6.3.5.5). Catalysed by carbamoyl-phosphate synthase large subunit: D7D81_05155, D7D81_10460, D7D81_14920; carbamoyl-phosphate synthase small subunit: D7D81_10455, D7D81_14915.
* L-Proline <=> (S)-1-Pyrroline-5-carboxylate. L-Proline + NAD+ <=> (S)-1-Pyrroline-5-carboxylate + NADH + H+ (R01248, EC 1.5.1.2). Catalysed by pyrroline-5-carboxylate reductase: proC (D7D81_18900).
* L-Proline <=> (S)-1-Pyrroline-5-carboxylate. L-Proline + NADP+ <=> (S)-1-Pyrroline-5-carboxylate + NADPH + H+ (R01251, EC 1.5.1.2). Catalysed by pyrroline-5-carboxylate reductase: proC.
* ATP + Glycerol <=> ADP + sn-Glycerol 3-phosphate (R00847, EC 2.7.1.30). Catalysed by glycerol kinase: glpK (D7D81_09425), glpK (D7D81_15170).
* Links Glycerol and Glycerone. Glycerol + NAD+ <=> Glycerone + NADH + H+ (R01034, EC 1.1.1.6). Catalysed by glycerol dehydrogenase: D7D81_01045.
* Phosphatidate <=> CDP-diacylglycerol. CTP + Phosphatidate <=> Diphosphate + CDP-diacylglycerol (R01799, EC 2.7.7.41). Catalysed by phosphatidate cytidylyltransferase: D7D81_13670.
* Phosphatidate <=> 1-Acyl-sn-glycerol 3-phosphate. Phosphatidate + CoA <=> 1-Acyl-sn-glycerol 3-phosphate + Acyl-CoA (R02241, EC 2.3.1.51). Catalysed by 1-acyl-sn-glycerol-3-phosphate acyltransferase: D7D81_12495.
* 1,2-Diacyl-sn-glycerol <=> Phosphatidate. ATP + 1,2-Diacyl-sn-glycerol <=> ADP + Phosphatidate (R02240, EC 2.7.1.107). Catalysed by diacylglycerol kinase (ATP): D7D81_10680.
* L-Glutamate 5-semialdehyde <=> L-Glutamyl 5-phosphate. L-Glutamate 5-semialdehyde + Orthophosphate + NADP+ <=> L-Glutamyl 5-phosphate + NADPH + H+ (R03313, EC 1.2.1.41). Catalysed by glutamate-5-semialdehyde dehydrogenase: D7D81_18905.
* N-Acetyl-L-glutamate 5-semialdehyde <=> N-Acetyl-L-glutamate 5-phosphate. N-Acetyl-L-glutamate 5-semialdehyde + Orthophosphate + NADP+ <=> N-Acetyl-L-glutamate 5-phosphate + NADPH + H+ (R03443, EC 1.2.1.38). Catalysed by N-acetyl-gamma-glutamyl-phosphate reductase: D7D81_13535.
* S-Adenosylmethioninamine + Putrescine <=> Spermidine. S-Adenosylmethioninamine + Putrescine <=> 5'-Methylthioadenosine + Spermidine (R01920, EC 2.5.1.16). Catalysed by spermidine synthase: D7D81_02410.
* sn-Glycerol 3-phosphate <=> Glycerone phosphate. sn-Glycerol 3-phosphate + NAD+ <=> Glycerone phosphate + NADH + H+ (R00842, EC 1.1.1.94). Catalysed by glycerol-3-phosphate dehydrogenase (NAD(P)+): D7D81_12550.
* sn-Glycerol 3-phosphate <=> Glycerone phosphate. sn-Glycerol 3-phosphate + NADP+ <=> Glycerone phosphate + NADPH + H+ (R00844, EC 1.1.1.94). Catalysed by glycerol-3-phosphate dehydrogenase (NAD(P)+): D7D81_12550.
* sn-Glycerol 3-phosphate <=> Glycerone phosphate. sn-Glycerol 3-phosphate + FAD <=> Glycerone phosphate + FADH2 (R00848, EC 1.1.5.3). Catalysed by glycerol-3-phosphate dehydrogenase: D7D81_01770, D7D81_09430.
* sn-Glycerol 3-phosphate <=> 1-Acyl-sn-glycerol 3-phosphate. Acyl phosphate + sn-Glycerol 3-phosphate <=> 1-Acyl-sn-glycerol 3-phosphate + Orthophosphate (R12241, EC 2.3.1.275). Catalysed by acyl phosphate:glycerol-3-phosphate acyltransferase: plsY (D7D81_12545).
* D-Ribulose 5-phosphate <=> D-Xylulose 5-phosphate (R01529, EC 5.1.3.1). Catalysed by ribulose-phosphate 3-epimerase: rpe (D7D81_05780), D7D81_11835.
* 2-Polyprenyl-6-methoxy-1,4-benzoquinone <=> 2-Polyprenyl-3-methyl-6-methoxy-1,4-benzoquinone. 2-Polyprenyl-6-methoxy-1,4-benzoquinone + S-Adenosyl-L-methionine <=> 2-Polyprenyl-3-methyl-6-methoxy-1,4-benzoquinone + S-Adenosyl-L-homocysteine (R08774). Catalysed by demethylmenaquinone methyltransferase / 2-methoxy-6-polyprenyl-1,4-benzoquinol methylase: ubiE.
* D-Fructose 6-phosphate <=> D-Fructose 1,6-bisphosphate. ATP + D-Fructose 6-phosphate <=> ADP + D-Fructose 1,6-bisphosphate (R00756, EC 2.7.1.11). Catalysed by 6-phosphofructokinase 1: pfkA (D7D81_17295); ATP-dependent phosphofructokinase / diphosphate-dependent phosphofructokinase: D7D81_01075, D7D81_14065.
* D-Fructose 1,6-bisphosphate <=> Glycerone phosphate + D-Glyceraldehyde 3-phosphate (R01068, EC 4.1.2.13). Catalysed by fructose-bisphosphate aldolase, class II: D7D81_04510, D7D81_06555, D7D81_07835.
* D-Glyceraldehyde 3-phosphate <=> Glycerone phosphate (R01015, EC 5.3.1.1). Catalysed by triosephosphate isomerase (TIM): D7D81_05810, D7D81_09215.
* D-Glyceraldehyde 3-phosphate <=> 3-Phospho-D-glyceroyl phosphate. D-Glyceraldehyde 3-phosphate + Orthophosphate + NAD+ <=> 3-Phospho-D-glyceroyl phosphate + NADH + H+ (R01061, EC 1.2.1.12). Catalysed by glyceraldehyde 3-phosphate dehydrogenase (phosphorylating): gap (D7D81_05800).
* D-Glyceraldehyde 3-phosphate + D-Fructose 6-phosphate <=> D-Erythrose 4-phosphate + D-Xylulose 5-phosphate. D-Fructose 6-phosphate + D-Glyceraldehyde 3-phosphate <=> D-Erythrose 4-phosphate + D-Xylulose 5-phosphate (R01067, EC 2.2.1.1). Catalysed by transketolase: tkt (D7D81_06610), D7D81_06965, D7D81_06970, D7D81_07030, D7D81_07035, D7D81_09180, D7D81_09185, D7D81_09280, D7D81_09285, D7D81_15175, D7D81_15180, D7D81_19395, D7D81_19400.
* D-Glyceraldehyde 3-phosphate + Sedoheptulose 7-phosphate <=> D-Xylulose 5-phosphate + D-Ribose 5-phosphate. Sedoheptulose 7-phosphate + D-Glyceraldehyde 3-phosphate <=> D-Ribose 5-phosphate + D-Xylulose 5-phosphate (R01641, EC 2.2.1.1). Catalysed by transketolase: tkt, D7D81_06965, D7D81_06970, D7D81_07030, D7D81_07035, D7D81_09180, D7D81_09185, D7D81_09280, D7D81_09285, D7D81_15175, D7D81_15180, D7D81_19395, D7D81_19400.
* D-Ribose 5-phosphate <=> 5-Phospho-alpha-D-ribose 1-diphosphate. ATP + D-Ribose 5-phosphate <=> AMP + 5-Phospho-alpha-D-ribose 1-diphosphate (R01049, EC 2.7.6.1). Catalysed by ribose-phosphate pyrophosphokinase: D7D81_00525.
* D-Ribose 5-phosphate <=> D-Ribulose 5-phosphate (R01056, EC 5.3.1.6). Catalysed by ribose 5-phosphate isomerase B: rpiB (D7D81_01065), rpiB (D7D81_03650), rpiB (D7D81_04665), D7D81_05740.
* D-Glyceraldehyde 3-phosphate + Sedoheptulose 7-phosphate <=> D-Erythrose 4-phosphate + D-Fructose 6-phosphate. Sedoheptulose 7-phosphate + D-Glyceraldehyde 3-phosphate <=> D-Erythrose 4-phosphate + D-Fructose 6-phosphate (R08575, EC 2.2.1.2). Catalysed by transaldolase: fsa (D7D81_00825).
* D-Fructose 6-phosphate <=> D-Fructose 1,6-bisphosphate. D-Fructose 1,6-bisphosphate + H2O <=> D-Fructose 6-phosphate + Orthophosphate (R00762, EC 3.1.3.11). Catalysed by fructose-1,6-bisphosphatase II: glpX (D7D81_06485).
* D-Fructose 6-phosphate <=> D-Fructose 1,6-bisphosphate. Diphosphate + D-Fructose 6-phosphate <=> Orthophosphate + D-Fructose 1,6-bisphosphate (R00764, EC 2.7.1.90). Catalysed by ATP-dependent phosphofructokinase / diphosphate-dependent phosphofructokinase: D7D81_01075, D7D81_14065.
* D-Fructose 6-phosphate <=> D-Fructose 1,6-bisphosphate. ADP + D-Fructose 6-phosphate <=> AMP + D-Fructose 1,6-bisphosphate (R05805, EC 2.7.1.146). Catalysed by ADP-dependent phosphofructokinase/glucokinase: D7D81_07845.
* L-2-Aminoadipate <=> 2-Oxoadipate. L-2-Aminoadipate + 2-Oxoglutarate <=> 2-Oxoadipate + L-Glutamate (R01939, EC 2.6.1.39). Catalysed by 2-aminoadipate transaminase: D7D81_00225, D7D81_11405.
* 2-Oxoadipate <=> Glutaryl-CoA. 2-Oxoadipate + CoA + NAD+ <=> Glutaryl-CoA + CO2 + NADH + H+ (R01933, EC 1.2.1.-). Catalysed by dihydrolipoyl dehydrogenase: lpdA.
* Indole <=> L-Tryptophan. L-Serine + Indole <=> L-Tryptophan + H2O (R00674, EC 4.2.1.20). Catalysed by tryptophan synthase alpha chain: D7D81_06885, D7D81_18715; tryptophan synthase beta chain: trpB.
* L-Arginine <=> Urea + L-Ornithine. L-Arginine + H2O <=> L-Ornithine + Urea (R00551, EC 3.5.3.1). Catalysed by arginase: rocF (D7D81_13050).
* Prephenate <=> 3-(4-Hydroxyphenyl)pyruvate. Prephenate + NAD+ <=> 3-(4-Hydroxyphenyl)pyruvate + CO2 + NADH + H+ (R01728, EC 1.3.1.12). Catalysed by prephenate dehydrogenase: D7D81_12480.
* Isocitrate <=> 2-Oxoglutarate. Isocitrate + NAD+ <=> 2-Oxoglutarate + CO2 + NADH + H+ (R00709, EC 1.1.1.41). Catalysed by isocitrate dehydrogenase (NAD+): D7D81_11680.
* (S)-Malate <=> Fumarate. (S)-Malate <=> Fumarate + H2O (R01082, EC 4.2.1.2). Catalysed by fumarate hydratase subunit alpha: D7D81_11860; fumarate hydratase subunit beta: D7D81_11865.
* D-Glucose 1-phosphate <=> alpha-D-Glucose 6-phosphate (R00959, EC 5.4.2.2). Catalysed by phosphoglucomutase: D7D81_04920.
* alpha-D-Glucose 6-phosphate <=> beta-D-Glucose 6-phosphate (R02739, EC 5.3.1.9). Catalysed by glucose-6-phosphate isomerase: D7D81_04235.
* alpha-D-Glucose 6-phosphate <=> beta-D-Fructose 6-phosphate (R02740, EC 5.3.1.9). Catalysed by glucose-6-phosphate isomerase: D7D81_04235.
* alpha-D-Glucose 6-phosphate <=> D-Fructose 6-phosphate (R13199, EC 5.3.1.9). Catalysed by glucose-6-phosphate isomerase: D7D81_04235.
* D-Glucose 1-phosphate <=> D-Glucose 6-phosphate (R08639, EC 5.4.2.2). Catalysed by phosphoglucomutase: D7D81_04920.
* D-Glucose 6-phosphate <=> D-Glucose. ATP + D-Glucose <=> ADP + D-Glucose 6-phosphate (R00299, EC 2.7.1.2). Catalysed by glucokinase: D7D81_05640.
* D-Glucose 6-phosphate <=> D-Fructose 6-phosphate (R00771, EC 5.3.1.9). Catalysed by glucose-6-phosphate isomerase: D7D81_04235.
* Starch <=> D-Glucose 1-phosphate. Starch + Orthophosphate <=> Amylose + D-Glucose 1-phosphate (R02111, EC 2.4.1.1). Catalysed by glycogen phosphorylase: glgP (D7D81_00320), glgP (D7D81_13385); pullulanase: pulA (D7D81_09370).
* Starch <=> Maltose + Dextrin. Starch <=> Dextrin + Maltose (R02112, EC 3.2.1.1, 3.2.1.133). Catalysed by alpha-amylase: D7D81_00345; cyclomaltodextrinase / maltogenic alpha-amylase / neopullulanase: D7D81_00330.
* Maltodextrin <=> Maltose. Maltodextrin + H2O <=> Maltose (R11262, EC 3.2.1.1, 3.2.1.133). Catalysed by alpha-amylase: D7D81_00345; cyclomaltodextrinase / maltogenic alpha-amylase / neopullulanase: D7D81_00330.
* alpha,alpha-Trehalose <=> D-Glucose. alpha,alpha-Trehalose + Orthophosphate <=> D-Glucose + beta-D-Glucose 1-phosphate (R02727, EC 2.4.1.64). Catalysed by alpha,alpha-trehalose phosphorylase: D7D81_00400.
* L-Homoserine <=> O-Succinyl-L-homoserine. Succinyl-CoA + L-Homoserine <=> CoA + O-Succinyl-L-homoserine (R01777, EC 2.3.1.46). Catalysed by homoserine O-succinyltransferase/O-acetyltransferase: metA (D7D81_15355).
* O-Succinyl-L-homoserine <=> Succinate + L-Cystathionine. O-Succinyl-L-homoserine + L-Cysteine <=> L-Cystathionine + Succinate (R03260, EC 2.5.1.48). Catalysed by cystathionine gamma-synthase: D7D81_07785.
* Succinate <=> Fumarate. Fumarate + Coenzyme M + Coenzyme B <=> Succinate + Coenzyme M 7-mercaptoheptanoylthreonine-phosphate heterodisulfide (R10660, EC 1.3.4.1). Catalysed by fumarate reductase (CoM/CoB) subunit A: D7D81_18240.
* Aminofructose 6-phosphate <=> Iminoerythrose 4-phosphate. Aminofructose 6-phosphate + D-Ribose 5-phosphate <=> Iminoerythrose 4-phosphate + Sedoheptulose 7-phosphate (R06590, EC 2.2.1.1). Catalysed by transketolase: tkt, D7D81_06965, D7D81_06970, D7D81_07030, D7D81_07035, D7D81_09180, D7D81_09185, D7D81_09280, D7D81_09285, D7D81_15175, D7D81_15180, D7D81_19395, D7D81_19400.
* AMP <=> ADP. ATP + AMP <=> 2 ADP (R00127, EC 2.7.4.3). Catalysed by adenylate kinase: D7D81_19070.
* IMP <=> 1-(5'-Phosphoribosyl)-5-formamido-4-imidazolecarboxamide. IMP + H2O <=> 1-(5'-Phosphoribosyl)-5-formamido-4-imidazolecarboxamide (R01127, EC 3.5.4.10). Catalysed by phosphoribosylaminoimidazolecarboxamide formyltransferase / IMP cyclohydrolase: purH (D7D81_13805).
* IMP <=> Xanthosine 5'-phosphate. IMP + NAD+ + H2O <=> Xanthosine 5'-phosphate + NADH + H+ (R01130, EC 1.1.1.205). Catalysed by IMP dehydrogenase: guaB (D7D81_03310).
* Xanthosine 5'-phosphate <=> Xanthine. Xanthosine 5'-phosphate + Diphosphate <=> Xanthine + 5-Phospho-alpha-D-ribose 1-diphosphate (R02142, EC 2.4.2.8). Catalysed by hypoxanthine phosphoribosyltransferase: hpt (D7D81_00095).
* Xanthosine 5'-phosphate <=> Xanthosine. Xanthosine 5'-phosphate + H2O <=> Xanthosine + Orthophosphate (R02719, EC 3.1.3.5). Catalysed by 5'/3'-nucleotidase: surE (D7D81_13285); 2',3'-cyclic-nucleotide 2'-phosphodiesterase / 3'-nucleotidase / 5'-nucleotidase: D7D81_03115; 5'-nucleotidase / UDP-sugar diphosphatase: D7D81_05835.
* Xanthosine <=> Xanthine. Xanthosine + Orthophosphate <=> Xanthine + alpha-D-Ribose 1-phosphate (R02297, EC 2.4.2.1). Catalysed by purine-nucleoside phosphorylase: D7D81_14060; purine-nucleoside phosphorylase: deoD (D7D81_06825).
* L-Asparagine <=> L-Aspartate. L-Asparagine + H2O <=> L-Aspartate + Ammonia (R00485, EC 3.5.1.1). Catalysed by L-asparaginase: D7D81_11750.
* Sulfate <=> Adenylyl sulfate. ATP + Sulfate <=> Diphosphate + Adenylyl sulfate (R00529, EC 2.7.7.4). Catalysed by bifunctional enzyme CysN/CysC: cysC (D7D81_01955); sulfate adenylyltransferase subunit 2: cysD (D7D81_01960); sulfate adenylyltransferase: sat (D7D81_01240).
* L-Asparagine <=> L-Aspartate. ATP + L-Aspartate + L-Glutamine + H2O <=> AMP + Diphosphate + L-Asparagine + L-Glutamate (R00578, EC 6.3.5.4). Catalysed by asparagine synthase (glutamine-hydrolysing): asnB (D7D81_02035), asnB (D7D81_11705).
* (S)-Lactate <=> Pyruvate. (S)-Lactate + NAD+ <=> Pyruvate + NADH + H+ (R00703, EC 1.1.1.27). Catalysed by L-lactate dehydrogenase: D7D81_05625.
* Ethanol <=> Acetaldehyde. Ethanol + NADP+ <=> Acetaldehyde + NADPH + H+ (R00746, EC 1.1.1.2). Catalysed by alcohol dehydrogenase (NADP+): D7D81_01485.
* Ethanol <=> Acetaldehyde. Ethanol + NAD+ <=> Acetaldehyde + NADH + H+ (R00754, EC 1.1.1.1). Catalysed by acetaldehyde dehydrogenase / alcohol dehydrogenase: D7D81_12240, D7D81_17770.
* 5-Phosphoribosylamine <=> 5-Phospho-alpha-D-ribose 1-diphosphate. 5-Phosphoribosylamine + Diphosphate + L-Glutamate <=> L-Glutamine + 5-Phospho-alpha-D-ribose 1-diphosphate + H2O (R01072, EC 2.4.2.14). Catalysed by amidophosphoribosyltransferase: D7D81_13820.
* L-Leucine <=> 4-Methyl-2-oxopentanoate. L-Leucine + 2-Oxoglutarate <=> 4-Methyl-2-oxopentanoate + L-Glutamate (R01090, EC 2.6.1.42). Catalysed by branched-chain amino acid aminotransferase: D7D81_13935.
* Butanoyl-CoA <=> Crotonoyl-CoA. Butanoyl-CoA + FAD <=> FADH2 + Crotonoyl-CoA (R01175, EC 1.3.8.1). Catalysed by butyryl-CoA dehydrogenase: D7D81_07335.
* alpha-D-Glucose <=> beta-D-Glucose (R01602, EC 5.1.3.3). Catalysed by aldose 1-epimerase: D7D81_07245.
* beta-D-Glucose <=> beta-D-Glucose 6-phosphate. ATP + beta-D-Glucose <=> ADP + beta-D-Glucose 6-phosphate (R01600, EC 2.7.1.2). Catalysed by glucokinase: D7D81_05640.
* beta-D-Glucose <=> beta-D-Glucose 6-phosphate. beta-D-Glucose + ADP <=> beta-D-Glucose 6-phosphate + AMP (R09086, EC 2.7.1.147). Catalysed by ADP-dependent phosphofructokinase/glucokinase: D7D81_07845.
* Apo-[acyl-carrier protein] <=> Acyl-carrier protein. CoA + Apo-[acyl-carrier protein] <=> Adenosine 3',5'-bisphosphate + Acyl-carrier protein (R01625, EC 2.7.8.7). Catalysed by holo-[acyl-carrier protein] synthase: acpS (D7D81_18945).
* alpha-D-Glucose <=> alpha-D-Glucose 6-phosphate. ATP + alpha-D-Glucose <=> ADP + alpha-D-Glucose 6-phosphate (R01786, EC 2.7.1.2). Catalysed by glucokinase: D7D81_05640.
* N-Acetylornithine <=> N-Acetyl-L-glutamate 5-semialdehyde. N-Acetylornithine + 2-Oxoglutarate <=> N-Acetyl-L-glutamate 5-semialdehyde + L-Glutamate (R02283, EC 2.6.1.11). Catalysed by acetylornithine/N-succinyldiaminopimelate aminotransferase: D7D81_13525.
* Prunasin <=> Mandelonitrile. Prunasin + H2O <=> Mandelonitrile + D-Glucose (R02558, EC 3.2.1.21). Catalysed by beta-glucosidase: D7D81_00180, D7D81_17565, D7D81_18120; beta-glucosidase: D7D81_09465, D7D81_18595.
* Prunasin <=> Amygdalin. Prunasin + D-Glucose <=> Amygdalin + H2O (R02985, EC 3.2.1.21). Catalysed by beta-glucosidase: D7D81_00180, D7D81_17565, D7D81_18120; beta-glucosidase: D7D81_09465, D7D81_18595.
* (S)-3-Hydroxybutanoyl-CoA <=> Crotonoyl-CoA. (S)-3-Hydroxybutanoyl-CoA <=> Crotonoyl-CoA + H2O (R03026, EC 4.2.1.150). Catalysed by short-chain-enoyl-CoA hydratase: D7D81_07360, D7D81_18260.
* (S)-2-Methylbutanoyl-CoA <=> 2-Methylbut-2-enoyl-CoA. (S)-2-Methylbutanoyl-CoA + Acceptor <=> 2-Methylbut-2-enoyl-CoA + Reduced acceptor (R03172, EC 1.3.8.1). Catalysed by butyryl-CoA dehydrogenase: D7D81_07335.
* 5-Phosphoribosylamine <=> 5'-Phosphoribosylglycinamide. ATP + 5-Phosphoribosylamine + Glycine <=> ADP + Orthophosphate + 5'-Phosphoribosylglycinamide (R04144, EC 6.3.4.13). Catalysed by phosphoribosylamine---glycine ligase: purD (D7D81_02370), purD (D7D81_13840).
* 5'-Phosphoribosylglycinamide <=> 5'-Phosphoribosyl-N-formylglycinamide. 10-Formyltetrahydrofolate + 5'-Phosphoribosylglycinamide <=> Tetrahydrofolate + 5'-Phosphoribosyl-N-formylglycinamide (R04325, EC 2.1.2.2). Catalysed by phosphoribosylglycinamide formyltransferase 1: D7D81_13810.
* 5'-Phosphoribosyl-N-formylglycinamide <=> 2-(Formamido)-N1-(5'-phosphoribosyl)acetamidine. ATP + 5'-Phosphoribosyl-N-formylglycinamide + L-Glutamine + H2O <=> ADP + Orthophosphate + 2-(Formamido)-N1-(5'-phosphoribosyl)acetamidine + L-Glutamate (R04463, EC 6.3.5.3). Catalysed by phosphoribosylformylglycinamidine synthase: D7D81_13780.
* 2-(Formamido)-N1-(5'-phosphoribosyl)acetamidine <=> Aminoimidazole ribotide. ATP + 2-(Formamido)-N1-(5'-phosphoribosyl)acetamidine <=> ADP + Orthophosphate + Aminoimidazole ribotide (R04208, EC 6.3.3.1). Catalysed by phosphoribosylformylglycinamidine cyclo-ligase: D7D81_13815.
* 5-Carboxyamino-1-(5-phospho-D-ribosyl)imidazole <=> 1-(5-Phospho-D-ribosyl)-5-amino-4-imidazolecarboxylate (R07405, EC 5.4.99.18). Catalysed by 5-(carboxyamino)imidazole ribonucleotide mutase: purE (D7D81_13835).
* 1-(5-Phospho-D-ribosyl)-5-amino-4-imidazolecarboxylate <=> 1-(5'-Phosphoribosyl)-5-amino-4-(N-succinocarboxamide)-imidazole. ATP + 1-(5-Phospho-D-ribosyl)-5-amino-4-imidazolecarboxylate + L-Aspartate <=> ADP + Orthophosphate + 1-(5'-Phosphoribosyl)-5-amino-4-(N-succinocarboxamide)-imidazole (R04591, EC 6.3.2.6). Catalysed by phosphoribosylaminoimidazole-succinocarboxamide synthase: D7D81_13825.
* 1-(5'-Phosphoribosyl)-5-amino-4-(N-succinocarboxamide)-imidazole <=> 1-(5'-Phosphoribosyl)-5-amino-4-imidazolecarboxamide. 1-(5'-Phosphoribosyl)-5-amino-4-(N-succinocarboxamide)-imidazole <=> Fumarate + 1-(5'-Phosphoribosyl)-5-amino-4-imidazolecarboxamide (R04559, EC 4.3.2.2). Catalysed by adenylosuccinate lyase: D7D81_02380, D7D81_13830.
* 1-(5'-Phosphoribosyl)-5-amino-4-imidazolecarboxamide <=> 1-(5'-Phosphoribosyl)-5-formamido-4-imidazolecarboxamide. 10-Formyltetrahydrofolate + 1-(5'-Phosphoribosyl)-5-amino-4-imidazolecarboxamide <=> Tetrahydrofolate + 1-(5'-Phosphoribosyl)-5-formamido-4-imidazolecarboxamide (R04560, EC 2.1.2.3). Catalysed by phosphoribosylaminoimidazolecarboxamide formyltransferase / IMP cyclohydrolase: purH.
* 2-Octaprenyl-6-methoxy-1,4-benzoquinone <=> 2-Octaprenyl-3-methyl-6-methoxy-1,4-benzoquinone. 2-Octaprenyl-6-methoxy-1,4-benzoquinone + S-Adenosyl-L-methionine <=> 2-Octaprenyl-3-methyl-6-methoxy-1,4-benzoquinone + S-Adenosyl-L-homocysteine (R04990). Catalysed by demethylmenaquinone methyltransferase / 2-methoxy-6-polyprenyl-1,4-benzoquinol methylase: ubiE.
* alpha-D-Glucose <=> alpha-D-Glucose 6-phosphate. alpha-D-Glucose + ADP <=> alpha-D-Glucose 6-phosphate + AMP (R09085, EC 2.7.1.147). Catalysed by ADP-dependent phosphofructokinase/glucokinase: D7D81_07845.
* dTDP-6-deoxy-beta-L-talose <=> dTDP-L-rhamnose (R10279, EC 5.1.3.25). Catalysed by dTDP-L-rhamnose 4-epimerase: D7D81_02100.
* Links Sinigrin and Sinigrin-6-phosphate. Sinigrin + Protein N(pi)-phospho-L-histidine <=> Sinigrin-6-phosphate + Protein histidine (R13791, EC 2.7.1.-). Catalysed by beta-glucoside PTS system EIICBA component: D7D81_17320.
* UDP-glucose <=> D-Glucose 1-phosphate. UTP + D-Glucose 1-phosphate <=> Diphosphate + UDP-glucose (R00289, EC 2.7.7.9). Catalysed by UTP--glucose-1-phosphate uridylyltransferase: galU (D7D81_04925).
* D-Fructose <=> D-Fructose 6-phosphate. ATP + D-Fructose <=> ADP + D-Fructose 6-phosphate (R00760, EC 2.7.1.4). Catalysed by fructokinase: D7D81_10400, D7D81_10565.
* Sucrose <=> D-Fructose. Sucrose + H2O <=> D-Fructose + D-Glucose (R00801, EC 3.2.1.20, 3.2.1.26). Catalysed by alpha-glucosidase: D7D81_00705, D7D81_18500; beta-fructofuranosidase: D7D81_18185.
* UDP-glucose <=> alpha,alpha'-Trehalose 6-phosphate. UDP-glucose + alpha-D-Glucose 6-phosphate <=> UDP + alpha,alpha'-Trehalose 6-phosphate (R02737, EC 2.4.1.15). Catalysed by trehalose 6-phosphate synthase/phosphatase: D7D81_06565.
* alpha,alpha'-Trehalose 6-phosphate <=> alpha,alpha-Trehalose. alpha,alpha'-Trehalose 6-phosphate + H2O <=> alpha,alpha-Trehalose + Orthophosphate (R02778, EC 3.1.3.12). Catalysed by trehalose 6-phosphate phosphatase: otsB (D7D81_06560); trehalose 6-phosphate synthase/phosphatase: D7D81_06565.
* Enzyme N6-(dihydrolipoyl)lysine + NAD+ <=> Enzyme N6-(lipoyl)lysine + NADH + H+ (R07618, EC 1.8.1.4). Catalysed by dihydrolipoyl dehydrogenase: lpdA.
* Sinigrin-6-phosphate + H2O <=> Allyl isothiocyanate + Sulfate + D-Glucose 6-phosphate (R13792, EC 3.2.1.86). Catalysed by 6-phospho-beta-glucosidase: D7D81_05590, D7D81_17315.

[Other genes on the map]
* D7D81_17285: pyruvate, phosphate dikinase [K01006; EC 2.7.9.1]

[Modules complete in this genome]
* Lysine biosynthesis, DAP aminotransferase pathway, aspartate => lysine (M00527)
* Valine/isoleucine biosynthesis, pyruvate => valine / 2-oxobutanoate => isoleucine (M00019)
* Cysteine biosynthesis, serine => cysteine (M00021)
* Shikimate pathway, phosphoenolpyruvate + erythrose-4P => chorismate (M00022)
* Tryptophan biosynthesis, chorismate => tryptophan (M00023)
* Histidine biosynthesis, PRPP => histidine (M00026)
* Threonine biosynthesis, aspartate => homoserine => threonine (M00018)
* Leucine biosynthesis, 2-oxoisovalerate => 2-oxoisocaproate (M00432)
* dTDP-L-Rha biosynthesis, Glc-1P => dTDP-L-Rha (M00793)
